AGORA2 Enterobacter aerogenes FGI35: Cell wall biosynthesis
Organism: Enterobacter aerogenes FGI35
48 reactions and 39 genes.

reaction | equation | compartment | EC | gene rule | PMID
CDPEAS: R07384 | CMP + 2 H+ + Plasmenylethanolamine <=> 1-Alkenyl-2-acylglycerol + CDP-ethanolamine(1-) | cytosol | - | ENTAE_RS0121340 or mraY [WP_004204335.1] | -
ETHAAL: Ethanolamine ammonia-lyase | Ethanolamine => Acetaldehyde + Ammonium | cytosol | 4.3.1.7 | WP_020079133.1 or ENTAE_RS0115990 | -
ETHAP: Ethanolamine phosphorylase | Ethanolamine + phosphate => (2-Aminoethyl)phosphonate + Hydrogen peroxide | cytosol | 4.99.1.- | ENTAE_RS0102920 or ENTAE_RS0106105 | -
G1PACT: glucosamine-1-phosphate N-acetyltransferase | Acetyl-CoA + D-Glucosamine 1-phosphate => N-Acetyl-D-glucosamine 1-phosphate + CoA + H+ | cytosol | 2.3.1.157 | 685445.4.188_5_4.peg | -
GLNSP1: glutamine synthetase (uaaAgld) | ATP + Ammonium + Undecaprenyl-diphospho-N-acetylmuramoyl-(N-acetylglucosamine)-L-alanyl-D-glutamyl-L-lysyl-D-alanyl-D-alanine => ADP + H+ + phosphate + Undecaprenyl-diphospho-N-acetylmuramoyl-(N-acetylglucosamine)-L-alanyl-D-glutaminyl-L-lysyl-D-alanyl-D-alanine | cytosol | 6.3.1.2 | ENTAE_RS0100070 | -
HBCD: 3-hydroxybutyryl-CoA dehydrogenase | 3-hydroxyadipyl-CoA + NAD+ => 2 H+ + NADH + 3-Oxoadipyl-CoA | cytosol | 1.1.1.157 | - | -
HDG3PACT: Hexadecanoyl(palmitoyl)-glycerol-3-phosphate O-acyltransferase | Glycerol 3-phosphate + fa6coa,Iso-C16:0 CoA Isohexadecanoyl-CoA <=> 1-hexadecanoyl-sn-glycerol 3-phosphate + CoA | cytosol | - | (plsY [WP_015703522.1] or ENTAE_RS0123980) or (ENTAE_RS0104385 and ENTAE_RS0116185) | -
PGAMT: phosphoglucosamine mutase | D-Glucosamine 1-phosphate <=> D-Glucosamine 6-phosphate | cytosol | 5.4.2.10 | 685445.4.736_3.peg | -
PGPGT: Polyglycerol-phosphate alpha-glucosyltransferase | Prenol-45n teichoic acid + 45 UDPglucose <=> 45 H+ + Prenol-45n teichoic acid-glucose substituted + 45 UDP | cytosol | - | ENTAE_RS0117090 | -
SGAT: Stearoyl-glycerol-3-phosphate O-acyltransferase | Glycerol 3-phosphate + Stearoyl-CoA (n-C18:0CoA) => 1-octadecanoyl-sn-glycerol 3-phosphate + CoA | cytosol | - | (plsY [WP_015703522.1] or ENTAE_RS0123980) or (ENTAE_RS0116185 and ENTAE_RS0104385) | -
TDG3PACT: Tetradecanoyl-CoA(myristoyl)-glycerol-3-phosphate O-acyltransferase | Glycerol 3-phosphate + Tetradecanoyl-CoA (n-C14:0CoA) <=> 1-tetradecanoyl-sn-glycerol 3-phosphate + CoA | cytosol | - | (plsY [WP_015703522.1] or ENTAE_RS0123980) or (ENTAE_RS0104385 and ENTAE_RS0116185) | -
TDPADGAT: dTDP-4-amino-4,6-dideoxy-D-glucose acetyltransferase | Acetyl-CoA + dTDP-4-amino-4,6-dideoxy-D-galactose => CoA + dTDP-4-acetamido-4,6-dideoxy-D-galactose + H+ | cytosol | 2.3.1.210 | ENTAE_RS0100705 | -
TDPDRE: DTDP-4-Dehydrorhamnose 3, 5-Epimerase | dTDP-4-dehydro-6-deoxy-alpha-D-glucose(2-) => dTDP-4-dehydro-6-deoxy-L-mannose(2-) | cytosol | 5.1.3.13 | ENTAE_RS0109075 or WP_020078340.1 | -
TECA2S140: Myristoyl-lipoteichoic acid synthesis n=24 linked glucose substituted | Myristoyllipoteichoic acid (n=24), linked, unsubstituted + 24 UDPglucose <=> 24 H+ + Myristoyllipoteichoic acid (n=24), linked, glucose substituted + 24 UDP | cytosol | - | ENTAE_RS0117090 | -
TECA2S160: Palmitoyl-lipoteichoic acid synthesis n=24 linked glucose substituted | Palmitoyllipoteichoic acid (n=24), linked, unsubstituted + 24 UDPglucose <=> 24 H+ + Palmitoyllipoteichoic acid (n=24), linked, glucose substituted + 24 UDP | cytosol | - | ENTAE_RS0117090 | -
TECA2S180: Stearoyl-lipoteichoic acsd synthesis n=24 linked glucose substituted | Stearoyllipoteichoic acid (n=24), linked, unsubstituted + 24 UDPglucose <=> 24 H+ + Stearoyllipoteichoic acid (n=24), linked, glucose substituted + 24 UDP | cytosol | - | ENTAE_RS0117090 | -
TECA2SAI15: Anteisopentadecanoyl-lipoteichoic acid synthesis n=24 linked glucose substituted | Anteisopentadecanoyllipoteichoic acid (n=24), linked, unsubstituted + 24 UDPglucose <=> Anteisopentadecanoyllipoteichoic acid (n=24), linked, glucose substituted + 24 H+ + 24 UDP | cytosol | - | ENTAE_RS0117090 | -
TECA2SAI17: Anteisoheptadecanoyl-lipoteichoic acid synthesis n=24 linked glucose substituted | Anteisoheptadecanoyllipoteichoic acid (n=24), linked, unsubstituted + 24 UDPglucose <=> Anteisoheptadecanoyllipoteichoic acid (n=24), linked, glucose substituted + 24 H+ + 24 UDP | cytosol | - | ENTAE_RS0117090 | -
TECA2SI14: Isotetradecanoyl-lipoteichoic acid synthesis n=24 linked glucose substituted | Isotetradecanoyllipoteichoic acid (n=24), linked, unsubstituted + 24 UDPglucose <=> 24 H+ + Isotetradecanoyllipoteichoic acid (n=24), linked, glucose substituted + 24 UDP | cytosol | - | ENTAE_RS0117090 | -
TECA2SI15: Isopentadecanoyl-lipoteichoic acid synthesis n=24 linked glucose substituted | Isopentadecanoyllipoteichoic acid (n=24), linked, unsubstituted + 24 UDPglucose <=> 24 H+ + Isopentadecanoyllipoteichoic acid (n=24), linked, glucose substituted + 24 UDP | cytosol | - | ENTAE_RS0117090 | -
TECA2SI16: Isohexadecanoyl-lipoteichoic acid synthesis n=24 linked glucose substituted | Isohexadecanoyllipoteichoic acid (n=24), linked, unsubstituted + 24 UDPglucose <=> 24 H+ + Isohexadecanoyllipoteichoic acid (n=24), linked, glucose substituted + 24 UDP | cytosol | - | ENTAE_RS0117090 | -
TECA2SI17: Isoheptadecanoyl-lipoteichoic acid synthesis n=24 linked glucose substituted | Isoheptadecanoyllipoteichoic acid (n=24), linked, unsubstituted + 24 UDPglucose <=> 24 H+ + Isoheptadecanoyllipoteichoic acid (n=24), linked, glucose substituted + 24 UDP | cytosol | - | ENTAE_RS0117090 | -
TECA5S140: myristoyl-lipoteichoic acid synthesis (n=24), linked, N-acetylglucosamine substituted | Myristoyllipoteichoic acid (n=24), linked, unsubstituted + 24 UDP-N-acetyl-alpha-D-glucosamine(2-) <=> 24 H+ + Myristoyllipoteichoic acid (n=24), linked, N-acetyl-D-glucosamine + 24 UDP | cytosol | 2.7.8.- | ENTAE_RS0100725 | -
TECA5S160: palmitoyl-lipoteichoic acid synthesis (n=24), linked, N-acetylglucosamine substituted | Palmitoyllipoteichoic acid (n=24), linked, unsubstituted + 24 UDP-N-acetyl-alpha-D-glucosamine(2-) <=> 24 H+ + Palmitoyllipoteichoic acid (n=24), linked, N-acetyl-D-glucosamine + 24 UDP | cytosol | 2.7.8.- | ENTAE_RS0100725 | -
TECA5S180: stearoyl-lipoteichoic acid synthesis (n=24), linked, N-acetylglucosamine substituted | Stearoyllipoteichoic acid (n=24), linked, unsubstituted + 24 UDP-N-acetyl-alpha-D-glucosamine(2-) <=> 24 H+ + Stearoyllipoteichoic acid (n=24), linked, N-acetyl-D-glucosamine + 24 UDP | cytosol | 2.7.8.- | ENTAE_RS0100725 | -
TECA5SAI15: anteisopentadecanoyl-lipoteichoic acid synthesis (n=24), linked, N-acetylglucosamine substituted | Anteisopentadecanoyllipoteichoic acid (n=24), linked, unsubstituted + 24 UDP-N-acetyl-alpha-D-glucosamine(2-) <=> Anteisopentadecanoyllipoteichoic acid (n=24), linked, N-acetyl-D-glucosamine + 24 H+ + 24 UDP | cytosol | 2.7.8.- | ENTAE_RS0100725 | -
TECA5SAI17: anteisoheptadecanoyl-lipoteichoic acid synthesis (n=24), linked, N-acetylglucosamine substituted | Anteisoheptadecanoyllipoteichoic acid (n=24), linked, unsubstituted + 24 UDP-N-acetyl-alpha-D-glucosamine(2-) <=> Anteisoheptadecanoyllipoteichoic acid (n=24), linked, N-acetyl-D-glucosamine + 24 H+ + 24 UDP | cytosol | 2.7.8.- | ENTAE_RS0100725 | -
TECA5SI14: isotetradecanoyl-lipoteichoic acid synthesis (n=24), linked, N-acetylglucosamine substituted | Isotetradecanoyllipoteichoic acid (n=24), linked, unsubstituted + 24 UDP-N-acetyl-alpha-D-glucosamine(2-) <=> 24 H+ + Isotetradecanoyllipoteichoic acid (n=24), linked, N-acetyl-D-glucosamine + 24 UDP | cytosol | 2.7.8.- | ENTAE_RS0100725 | -
TECA5SI15: isopentadecanoyl-lipoteichoic acid synthesis (n=24), linked, N-acetylglucosamine substituted | Isopentadecanoyllipoteichoic acid (n=24), linked, unsubstituted + 24 UDP-N-acetyl-alpha-D-glucosamine(2-) <=> 24 H+ + Isopentadecanoyllipoteichoic acid (n=24), linked, N-acetyl-D-glucosamine + 24 UDP | cytosol | 2.7.8.- | ENTAE_RS0100725 | -
TECA5SI16: isohexadecanoyl-lipoteichoic acid synthesis (n=24), linked, N-acetylglucosamine substituted | Isohexadecanoyllipoteichoic acid (n=24), linked, unsubstituted + 24 UDP-N-acetyl-alpha-D-glucosamine(2-) <=> 24 H+ + Isohexadecanoyllipoteichoic acid (n=24), linked, N-acetyl-D-glucosamine + 24 UDP | cytosol | 2.7.8.- | ENTAE_RS0100725 | -
TECA5SI17: isoheptadecanoyl-lipoteichoic acid synthesis (n=24), linked, N-acetylglucosamine substituted | Isoheptadecanoyllipoteichoic acid (n=24), linked, unsubstituted + 24 UDP-N-acetyl-alpha-D-glucosamine(2-) <=> 24 H+ + Isoheptadecanoyllipoteichoic acid (n=24), linked, N-acetyl-D-glucosamine + 24 UDP | cytosol | 2.7.8.- | ENTAE_RS0100725 | -
UAPGR: UDP-N-acetylenolpyruvoylglucosamine reductase | H+ + NADPH + UDP-N-acetyl-3-O-(1-carboxyvinyl)-D-glucosamine => NADP+ + UDP-N-acetylmuramate | cytosol | 1.1.1.158 | WP_020079908.1 or ENTAE_RS0124355 | -
UAMAS: UDP-N-acetylmuramoyl-L-alanine synthetase | L-alanine + ATP + UDP-N-acetylmuramate => ADP + H+ + phosphate + UDP-N-acetylmuramoyl-L-alanine | cytosol | 6.3.2.8 | ENTAE_RS0121320 or (bioD [WP_015366772.1] or WP_020079316.1) | -
UAMAGS: UDP-N-acetylmuramoyl-L-alanyl-D-glutamate synthetase | ATP + D-Glutamate + UDP-N-acetylmuramoyl-L-alanine => ADP + H+ + phosphate + UDP-N-acetylmuramoyl-L-alanyl-D-glutamate | cytosol | 6.3.2.9 | ENTAE_RS0121335 | -
AMAGLL: UDP-N-acetylmuramoyl-L-alanyl-D-glutamate:L-lysine ligase | ATP + L-lysine + UDP-N-acetylmuramoyl-L-alanyl-D-glutamate <=> ADP + H+ + phosphate + UDP-N-acetylmuramoyl-L-alanyl-alpha-D-glutamyl-L-lysine | cytosol | - | ENTAE_RS0105120 or WP_020077968.1 | -
UAAGDS: UDP-N-acetylmuramoyl-L-alanyl-D-glutamyl-meso-2,6-diaminopimelate synthetase | meso-2,6-Diaminoheptanedioate + ATP + UDP-N-acetylmuramoyl-L-alanyl-D-glutamate => ADP + H+ + phosphate + UDP-N-acetylmuramoyl-L-alanyl-D-gamma-glutamyl-meso-2,6-diaminopimelate | cytosol | 6.3.2.13 | ENTAE_RS0121350 | -
UGMDDS: UDP-N-acetylmuramoyl-L-alanyl-D-glutamyl-meso-2,6-diaminopimeloyl-D-alanyl-D-alanine synthetase | D-Alanyl-D-alanine + ATP + UDP-N-acetylmuramoyl-L-alanyl-D-gamma-glutamyl-meso-2,6-diaminopimelate => ADP + H+ + phosphate + UDP-N-acetylmuramoyl-L-alanyl-D-glutamyl-meso-2,6-diaminopimeloyl-D-alanyl-D-alanine | cytosol | 6.3.2.15 | - | -
PAPPT3: phospho-N-acetylmuramoyl-pentapeptide-transferase (meso-2,6-diaminopimelate) | Undecaprenyl phosphate + UDP-N-acetylmuramoyl-L-alanyl-D-glutamyl-meso-2,6-diaminopimeloyl-D-alanyl-D-alanine => Undecaprenyl-diphospho-N-acetylmuramoyl-L-alanyl-D-glutamyl-meso-2,6-diaminopimeloyl-D-alanyl-D-alanine + UMP | cytosol | 2.7.8.13 | ENTAE_RS0121340 or mraY [WP_004204335.1] | -
UAGPT3: UDP-N-acetylglucosamine-N-acetylmuramyl-(pentapeptide)pyrophosphoryl-undecaprenol N-acetylglucosamine transferase | UDP-N-acetyl-alpha-D-glucosamine(2-) + Undecaprenyl-diphospho-N-acetylmuramoyl-L-alanyl-D-glutamyl-meso-2,6-diaminopimeloyl-D-alanyl-D-alanine => H+ + Undecaprenyl-diphospho-N-acetylmuramoyl-(N-acetylglucosamine)-L-ala-D-glu-meso-2,6-diaminopimeloyl-D-ala-D-ala + UDP | cytosol | 2.4.1.227 | murG [WP_015368246.1] or ENTAE_RS0121325 | -
GLNSP3: glutamine synthetase (uaagmda) | ATP + Ammonium + Undecaprenyl-diphospho-N-acetylmuramoyl-(N-acetylglucosamine)-L-ala-D-glu-meso-2,6-diaminopimeloyl-D-ala-D-ala => ADP + H+ + phosphate + Undecaprenyl-diphospho-N-acetylmuramoyl-(N-acetylglucosamine)-L-alanyl-D-glutaminyl-meso-2,6-diaminopimeloyl-D-alanyl-D-alanine | cytosol | 6.3.1.2 | ENTAE_RS0100070 | -
PEPGLY: Peptidoglycan subunit synthesis | Peptidoglycan polymer (n-1 subunits) + H+ + Undecaprenyl-diphospho-N-acetylmuramoyl-(N-acetylglucosamine)-L-ala-D-glu-meso-2,6-diaminopimeloyl-D-ala-D-ala => Peptidoglycan polymer (n subunits) + CO2 + Undecaprenyl diphosphate | cytosol | - | WP_015368189.1 or ENTAE_RS0121040 or ENTAE_RS0102860 | -
UDCPDP: undecaprenyl-diphosphatase | H2O + Undecaprenyl diphosphate => H+ + phosphate + Undecaprenyl phosphate | cytosol | 3.6.1.27 | WP_020078855.1 or ENTAE_RS0104395 or WP_020077906.1 or I6L72_RS18400 [WP_015370092.1] or WP_020079287.1 | -
ACGAMT: UDP-N-acetylglucosamine:undecaprenylphosphate N-acetylglucosamine -1-phosphate transferase | UDP-N-acetyl-alpha-D-glucosamine(2-) + Undecaprenyl phosphate => UMP + Undecaprenyl diphospho N-acetyl-glucosamine | cytosol | 2.7.8.33 | ENTAE_RS0100725 | -
PAPPT2: phospho-N-acetylmuramoyl-pentapeptide-transferase (gamma-glutamate) | UDP-N-acetylmuramoyl-L-alanyl-gamma-D-glutamyl-L-lysyl-D-alanyl-D-alanine + Undecaprenyl phosphate => Undecaprenyl-diphospho-N-acetylmuramoyl-L-alanyl-gamma-D-glutamyl-L-lysyl-D-alanyl-D-alanine + UMP | cytosol | 2.7.8.13 | mraY [WP_004204335.1] or ENTAE_RS0121340 | -
UAGPT2: UDP-N-acetylglucosamine-N-acetylmuramyl-(pentapeptide)pyrophosphoryl-undecaprenol N-acetylglucosamine transferase | Undecaprenyl-diphospho-N-acetylmuramoyl-L-alanyl-gamma-D-glutamyl-L-lysyl-D-alanyl-D-alanine + UDP-N-acetyl-alpha-D-glucosamine(2-) => H+ + Undecaprenyl-diphospho-N-acetylmuramoyl-(N-acetylglucosamine)-L-alanyl-gamma-D-glutamyl-L-lysyl-D-alanyl-D-alanine + UDP | cytosol | 2.4.1.227 | ENTAE_RS0121325 or murG [WP_015368246.1] | -
GLNSP2: glutamine synthetase (uaaGgla) | ATP + Ammonium + Undecaprenyl-diphospho-N-acetylmuramoyl-(N-acetylglucosamine)-L-alanyl-gamma-D-glutamyl-L-lysyl-D-alanyl-D-alanine => ADP + H+ + phosphate + Undecaprenyl-diphospho-N-acetylmuramoyl-(N-acetylglucosamine)-L-alanyl-D-isoglutaminyl-L-lysyl-D-alanyl-D-alanine | cytosol | 6.3.1.2 | ENTAE_RS0100070 | -
UDCPDPS: Undecaprenyl diphosphate synthase | Farnesyl diphosphate + 8 Isopentenyl diphosphate => 8 Diphosphate + Undecaprenyl diphosphate | cytosol | 2.5.1.31 | ENTAE_RS0120920 | -
URFGTT | 2-Octaprenyl-6-methoxy-1,4-benzoquinone + S-Adenosyl-L-methionine => 2-Octaprenyl-3-methyl-6-methoxy-1,4-benzoquinone + S-Adenosyl-L-homocysteine + H+ | cytosol | 2.1.1.- | 685445.4.101_13.peg | -

Genes: ENTAE_RS0100725, ENTAE_RS0105120, WP_020077968.1, ENTAE_RS0121340, mraY, WP_020079133.1, ENTAE_RS0115990, ENTAE_RS0102920, ENTAE_RS0106105, 685445.4.188_5_4.peg, ENTAE_RS0100070, plsY, ENTAE_RS0123980, ENTAE_RS0104385, ENTAE_RS0116185, WP_015368189.1, ENTAE_RS0121040, ENTAE_RS0102860, 685445.4.736_3.peg, ENTAE_RS0117090, ENTAE_RS0100705, ENTAE_RS0109075, WP_020078340.1, ENTAE_RS0121350, ENTAE_RS0121325, murG, ENTAE_RS0121335, ENTAE_RS0121320, bioD, WP_020079316.1, WP_020079908.1, ENTAE_RS0124355, WP_020078855.1, ENTAE_RS0104395, WP_020077906.1, I6L72_RS18400, WP_020079287.1, ENTAE_RS0120920, 685445.4.101_13.peg